One subsystem of etl1_transposed_filled_constrained (YahyaFarooqi/AntiGEM), a genome-scale metabolic model of Bacillus subtilis subsp. subtilis str. 168: 5 reactions and 9 genes.
The model file names no subsystems; reactions are grouped by the subsystem or pathway that their identifiers have in BiGG, VMH, KEGG or MetaCyc, so a group may be only a fragment of its pathway.

reaction | equation | compartment | EC | gene rule | PMID
Acyl-CoA dehydrogenase (hexanoyl-CoA) | H+ + Trans-Hex-2-enoyl-CoA + Nicotinamide adenine dinucleotide - reduced <-> Hexanoyl-CoA (n-C6:0CoA) + Nicotinamide adenine dinucleotide | cytosol | 1.3.1.44 | acdA [BSU37170] or mmgC [BSU24150] | -
Acyl-CoA dehydrogenase (butanoyl-CoA) | Crotonoyl-CoA + H+ + Nicotinamide adenine dinucleotide - reduced <-> Butanoyl-CoA + Nicotinamide adenine dinucleotide | cytosol | 1.3.1.44, 1.3.99.2, 1.3.1.9 | fadE [BSU32820] or mmgC [BSU24150] or acdA [BSU37170] or ldeJ [BSU18260] or ydbM [BSU04520] | -
Acyl-CoA dehydrogenase (octanoyl-CoA) | Nicotinamide adenine dinucleotide + Octanoyl-CoA (n-C8:0CoA) <-> H+ + Nicotinamide adenine dinucleotide - reduced + Trans-Oct-2-enoyl-CoA | cytosol | 1.3.99.3 | mmgC [BSU24150] or acdA [BSU37170] | -
Acyl-CoA dehydrogenase (tetradecanoyl-CoA) | Nicotinamide adenine dinucleotide + Tetradecanoyl-CoA (n-C14:0CoA) <-> H+ + Nicotinamide adenine dinucleotide - reduced + Trans-Tetradec-2-enoyl-CoA | cytosol | 1.3.99.3 | acdA [BSU37170] or mmgC [BSU24150] | -
Fatty acid  CoA ligase  octadecanoate | ATP + Coenzyme A + Octadecanoate (n-C18:0) <-> AMP + Diphosphate + Stearyl CoA n C180CoA | cytosol | 6.2.1.3 | lcfB [BSU10270] or yhfT [BSU10360] or ldeI [BSU18250] or lcfA [BSU28560] | -

Genes: acdA, mmgC, fadE, ldeJ, ydbM, lcfB, yhfT, ldeI, lcfA

Subsystem: Fatty Acid Degradation